Pathway: Glycine, serine and threonine metabolism - Chlamydia psittaci 02DC15
KEGG pathway chi00260
Organism: Chlamydia psittaci 02DC15 (Prokaryotes > Bacteria > Chlamydiota > Chlamydia)
Derived from the reference map by orthology, which does not show that the pathway is active here.
Only part of this genome's gene assignments is listed here.
Class: Metabolism > Amino acid metabolism

## Reactions
* L-Aspartate => 4-Phospho-L-aspartate. ATP + L-Aspartate <=> ADP + 4-Phospho-L-aspartate (R00480, EC 2.7.2.4). Catalysed by aspartate kinase: CPS0B_0763.
* 4-Phospho-L-aspartate => L-Aspartate 4-semialdehyde. L-Aspartate 4-semialdehyde + Orthophosphate + NADP+ <=> 4-Phospho-L-aspartate + NADPH + H+ (R02291, EC 1.2.1.11). Catalysed by aspartate-semialdehyde dehydrogenase: asd (CPS0B_0764).
* Glycine <=> L-Serine. 5,10-Methylenetetrahydrofolate + Glycine + H2O <=> Tetrahydrofolate + L-Serine (R00945, EC 2.1.2.1). Catalysed by glycine hydroxymethyltransferase: CPS0B_0252.
* Dihydrolipoylprotein => Lipoylprotein. Dihydrolipoylprotein + NAD+ <=> Lipoylprotein + NADH + H+ (R03815, EC 1.8.1.4). Catalysed by dihydrolipoyl dehydrogenase: lpdA (CPS0B_0998).
* L-Serine => Phosphatidylserine. CDP-diacylglycerol + L-Serine <=> CMP + Phosphatidylserine (R01800, EC 2.7.8.8). Catalysed by CDP-diacylglycerol---serine O-phosphatidyltransferase: CPS0B_0835.
* 2-Phospho-D-glycerate <=> 3-Phospho-D-glycerate (R01518, EC 5.4.2.11). Catalysed by 2,3-bisphosphoglycerate-dependent phosphoglycerate mutase: CPS0B_0967.

## Other genes on the map
* CPS0B_0394: glycine cleavage system protein H [K02437]
